Neisseria_meningitidis_MC58_SEED_model (yw595/SEED), a genome-scale metabolic model of Neisseria meningitidis MC58: subsystems with one or two reactions

Inositol catabolism
1. myo-Inositol 4-phosphate phosphahydrolase, EC 3.1.3.25
   H2O + Inositol 4-phosphate -> Phosphate + H+ + L-Inositol  (cytosol)
   Genes: peg.1299
2. 1D-myo-Inositol 3-phosphate phosphahydrolase, EC 3.1.3.25
   H2O + Inositol 3-phosphate -> Phosphate + H+ + L-Inositol  (cytosol)
   Genes: peg.1299

Butanol Biosynthesis
1. Butanoyl-CoA:(acceptor) 2,3-oxidoreductase, EC 1.3.1.44
   NADH + H+ + Crotonyl-CoA -> NAD + Butyryl-CoA  (cytosol)
   Genes: peg.964

CMP-N-acetylneuraminate Biosynthesis
1. UDP-N-acetyl-D-glucosamine 2-epimerase, EC 5.1.3.14
   H2O + UDP-N-acetylglucosamine <-> UDP + N-Acetyl-D-mannosamine  (cytosol)
   Genes: peg.68

Teichoic and lipoteichoic acids biosynthesis
1. Undecaprenyl-diphosphate phosphohydrolase, EC 3.6.1.27
   H2O + Bactoprenyl diphosphate -> Phosphate + H+ + Undecaprenylphosphate  (cytosol)
   Genes: peg.391

Pyruvate Alanine Serine Interconversions
1. L-serine ammonia-lyase, EC 4.3.1.15
   L-Serine -> NH3 + Pyruvate  (cytosol)
   Genes: peg.202

Acetoin, butanediol metabolism
1. (R,R)-Butane-2,3-diol:NAD+ oxidoreductase, EC 1.1.1.4
   NAD + BDOH <-> NADH + H+ + ACTN  (cytosol)
   Genes: peg.582
2. (S,S)-Butane-2,3-diol:NAD+ oxidoreductase, EC 1.1.1.76
   NAD + (S,S)-2,3-Butanediol <-> NADH + H+ + (S)-Acetoin  (cytosol)
   Genes: peg.582

n-Phenylalkanoic acid degradation
1. Palmitate:CoA ligase (AMP-forming), EC 6.2.1.3
   ATP + CoA + H+ + Palmitate -> PPi + AMP + Palmitoyl-CoA  (cytosol)
   Genes: (peg.1230) or (peg.1496)

Isoleucine degradation
1. L-Isoleucine:2-oxoglutarate aminotransferase, EC 2.6.1.42
   2-Oxoglutarate + L-Isoleucine <-> L-Glutamate + 3MOP  (cytosol)
   Genes: peg.320
2. (S)-2-methylbutanoyl-CoA:oxygen 2,3-oxidoreductase, EC 1.3.99.2
   O2 + 2 2-Methylbutyryl-CoA -> 2 H2O + 2 Tiglyl-CoA  (cytosol)
   Genes: peg.964

Methicillin resistance in Staphylococci
1. UDP-N-acetylmuramoyl-L-alanyl-D-glutamate:meso-2,6-, EC 6.3.2.13
   ATP + meso-2,6-Diaminopimelate + UDP-N-acetylmuramoyl-L-alanyl-D-glutamate -> ADP + Phosphate + H+ + UDP-N-acetylmuramoyl-L-alanyl-D-gamma-glutamyl-meso-2-6-diaminopimelate  (cytosol)
   Genes: peg.397

Pterin biosynthesis
1. NADPH:6,7-dihydropteridine oxidoreductase, EC 1.5.1.34
   NADPH + H+ + Dihydrobiopterin <-> NADP + Tetrahydrobiopterin  (cytosol)
   Genes: peg.780
2. NADH:6,7-dihydropteridine oxidoreductase, EC 1.5.1.34
   NADH + H+ + Dihydrobiopterin <-> NAD + Tetrahydrobiopterin  (cytosol)
   Genes: peg.780

D-ribose utilization
1. D-Ribose-5-phosphate ketol-isomerase, EC 5.3.1.6
   ribose-5-phosphate <-> D-Ribulose5-phosphate  (cytosol)
   Genes: peg.1453

Carotenoids
1. Dimethylallyl-diphosphate:isopentenyl-diphosphate, EC 2.5.1.10
   Isopentenyldiphosphate + DMAPP -> PPi + Geranyldiphosphate  (cytosol)
   Genes: (peg.251) or (peg.309)
2. Geranyl-diphosphate:isopentenyl-diphosphate geranyltrans-transferase, EC 2.5.1.10
   Isopentenyldiphosphate + Geranyldiphosphate -> PPi + Farnesyldiphosphate  (cytosol)
   Genes: (peg.251) or (peg.309)

Fermentations: Lactate
1. (R)-Lactate:NAD+ oxidoreductase, EC 1.1.1.28
   NAD + D-Lactate <-> NADH + Pyruvate + H+  (cytosol)
   Genes: peg.1623

Lactose and Galactose Uptake and Utilization
1. alpha-D-Glucose 1-epimerase, EC 5.1.3.3
   D-Glucose <-> beta-D-Glucose  (cytosol)
   Genes: peg.372

Arginine and Ornithine Degradation
1. L-1-Pyrroline-5-carboxylate:NAD+ oxidoreductase, EC 1.5.1.12
   2 H2O + NAD + 1-Pyrroline-5-carboxylate <-> NADH + L-Glutamate + H+  (cytosol)
   Genes: peg.384

Trehalose Biosynthesis
1. alpha,alpha-Trehalose:orthophosphate beta-D-glucosyltransferase, EC 2.4.1.64
   Phosphate + H+ + TRHL <-> D-Glucose + beta-D-Glucose 1-phosphate  (cytosol)
   Genes: peg.373

Nudix proteins (nucleoside triphosphate hydrolases)
1. dUTP nucleotidohydrolase, EC 3.6.1.23
   H2O + dUTP -> PPi + dUMP  (cytosol)
   Genes: peg.868

Maltose and Maltodextrin Utilization
1. Maltose:orthophosphate 1-beta-D-glucosyltransferase, EC 2.4.1.8
   Phosphate + H+ + Maltose <-> D-Glucose + beta-D-Glucose 1-phosphate  (cytosol)
   Genes: peg.373
2. beta-D-Glucose 1-phosphate 1,6-phosphomutase, EC 5.4.2.6
   beta-D-Glucose 1-phosphate <-> beta-D-Glucose 6-phosphate  (cytosol)
   Genes: peg.374

Threonine anaerobic catabolism gene cluster
1. ATP:acetate phosphotransferase, EC 2.7.2.1
   ATP + H+ + Propionate <-> ADP + Propionyl phosphate  (cytosol)
   Genes: (peg.1460) or (peg.417)

Serine Biosynthesis
1. 3-Phosphoserine:2-oxoglutarate aminotransferase, EC 2.6.1.52
   2-Oxoglutarate + phosphoserine <-> L-Glutamate + 3-Phosphonooxypyruvate  (cytosol)
   Genes: peg.1579
2. L-O-Phosphoserine phosphohydrolase, EC 3.1.3.3
   H2O + phosphoserine -> Phosphate + L-Serine + H+  (cytosol)
   Genes: peg.952

Di-Inositol-Phosphate biosynthesis
1. myo-Inositol 1-phosphate phosphahydrolase, EC 3.1.3.25
   H2O + Inositol 1-phosphate -> Phosphate + H+ + L-Inositol  (cytosol)
   Genes: peg.1299

Protection from Reactive Oxygen Species
1. Superoxide:superoxide oxidoreductase, EC 1.15.1.1
   2 O2- -> O2 + H2O2  (cytosol)
   Genes: (peg.859) or (peg.1346)
2. hydrogen-peroxide:hydrogen-peroxide oxidoreductase, EC 1.11.1.21, 1.11.1.6
   2 H2O2 -> 2 H2O + O2  (cytosol)
   Genes: peg.207

Leucine Degradation and HMG-CoA Metabolism
1. L-Leucine:2-oxoglutarate aminotransferase, EC 2.6.1.6
   2-Oxoglutarate + L-Leucine <-> L-Glutamate + 4MOP  (cytosol)
   Genes: peg.320

Phenylalanine synthesis
1. Prephenate hydro-lyase (decarboxylating), EC 4.2.1.91
   H+ + Prephenate -> H2O + CO2 + Phenylpyruvate  (cytosol)
   Genes: peg.427

Glycerolipid and Glycerophospholipid Metabolism in Bacteria
1. ATP:(R)-glycerate 3-phosphotransferase, EC 2.7.1.31
   ATP + Glycerate <-> ADP + 3-Phosphoglycerate  (cytosol)
   Genes: peg.1223
2. Glycerol:NAD+ oxidoreductase, EC 1.1.1.2
   NAD + Glycerol <-> NADH + H+ + D-Glyceraldehyde  (cytosol)
   Genes: peg.525

D-gluconate and ketogluconates metabolism
1. ATP:D-Gluconate 6-phosphotransferase, EC 2.7.1.12
   ATP + GLCN <-> ADP + 6-Phospho-D-gluconate  (cytosol)
   Genes: peg.1954

One-carbon metabolism by tetrahydropterines
1. 5-Formyltetrahydrofolate cyclo-ligase (ADP-forming), EC 6.3.3.2
   ATP + 5-Formyltetrahydrofolate -> ADP + Phosphate + 5-10-Methenyltetrahydrofolate  (cytosol)
   Genes: peg.2021

Glycerol and Glycerol-3-phosphate Uptake and Utilization
1. sn-Glycerol-3-phosphate:NADP+ 2-oxidoreductase, EC 1.1.1.94
   NADP + Glycerol-3-phosphate <-> NADPH + H+ + Glycerone-phosphate  (cytosol)
   Genes: peg.1984
2. sn-Glycerol-3-phosphate:NAD+ 2-oxidoreductase, EC 1.1.1.8
   NAD + Glycerol-3-phosphate <-> NADH + H+ + Glycerone-phosphate  (cytosol)
   Genes: peg.1984

Glutathione synthesis
1. gamma-L-Glutamyl-L-cysteine:glycine ligase (ADP-forming), EC 6.3.2.3
   ATP + Glycine + gamma-Glutamylcysteine -> ADP + Phosphate + GSH + H+  (cytosol)
   Genes: peg.1500

Respiratory dehydrogenases 1
1. (R)-Lactate:ferricytochrome-c 2-oxidoreductase, EC 1.1.2.4
   2 Cytochrome c3+ + D-Lactate <-> Pyruvate + 2 H+ + 2 Cytochrome c2+  (cytosol)
   Genes: peg.967
2. (S)-Lactate:ferricytochrome-c 2-oxidoreductase, EC 1.1.2.3
   2 Cytochrome c3+ + L-Lactate <-> Pyruvate + 2 H+ + 2 Cytochrome c2+  (cytosol)
   Genes: peg.1327

Mannose Metabolism
1. D-Mannose 6-phosphate 1,6-phosphomutase, EC 5.4.2.8
   D-mannose-6-phosphate <-> D-Mannose1-phosphate  (cytosol)
   Genes: peg.766

Calvin-Benson cycle
1. Sedoheptulose 1,7-bisphosphate D-glyceraldehyde-3-phosphate-lyase, EC 4.1.2.13
   Sedoheptulose 1,7-bisphosphate <-> Glycerone-phosphate + D-Erythrose4-phosphate  (cytosol)
   Genes: peg.1799

Propanediol utilization
1. acetyl-CoA:phosphate acetyltransferase, EC 2.3.1.8
   Phosphate + H+ + Propionyl-CoA <-> CoA + Propionyl phosphate  (cytosol)
   Genes: peg.608

Menaquinone and Phylloquinone Biosynthesis
1. rxn04674, EC 2.1.1.-
   S-Adenosyl-L-methionine + Demethylphylloquinone -> S-Adenosyl-homocysteine + H+ + Vitamin K1  (cytosol)
   Genes: peg.719

tRNA processing
1. Uracil hydro-lyase (adding D-ribose 5-phosphate), EC 4.2.1.70
   Uracil + ribose-5-phosphate <-> H2O + Pseudouridine 5'-phosphate  (cytosol)
   Genes: (peg.1252 and peg.1313 and peg.190 and peg.1944) or (peg.1252 and peg.1313 and peg.190 and peg.680) or (peg.1326 and peg.1961)

Succinate dehydrogenase
1. Succinate:(acceptor) oxidoreductase, EC 1.3.99.1
   FAD + Succinate <-> Fumarate + FADH2  (cytosol)
   Genes: peg.920 and peg.921 and peg.922 and peg.923

Glu-tRNA(Gln) transamidation
1. L-Glutamate:tRNA(Glu) ligase (AMP-forming), EC 6.1.1.24
   ATP + L-Glutamate + H+ + tRNA-Glu -> PPi + AMP + L-Glutamyl-tRNA-Glu  (cytosol)
   Genes: peg.3

Glycolate, glyoxylate interconversions
1. 2-Phosphoglycolate phosphohydrolase, EC 3.1.3.18
   H2O + 2-Phosphoglycolate -> Phosphate + H+ + Glycolate  (cytosol)
   Genes: peg.2192 and peg.2193

Glyoxylate bypass
1. 4-Hydroxy-2-oxoglutarate glyoxylate-lyase, EC 4.1.3.16
   4-Hydroxy-2-oxoglutarate <-> Pyruvate + Glyoxalate  (cytosol)
   Genes: peg.1342

Entner-Doudoroff Pathway
1. 6-Phospho-D-glucono-1,5-lactone lactonohydrolase, EC 3.1.1.31
   H2O + 6-phospho-D-glucono-1-5-lactone <-> H+ + 6-Phospho-D-gluconate  (cytosol)
   Genes: peg.1339

Terminal cytochrome C oxidases
1. Ferrocytochrome-c:oxygen oxidoreductase, EC 1.9.3.1
   O2 + 4 H+ + 4 Cytochrome c2+ <-> 2 H2O + 4 Cytochrome c3+  (cytosol)
   Genes: peg.1660 and peg.1661 and peg.1662

Chorismate Synthesis
1. Chorismate pyruvatemutase, EC 5.4.99.5
   Chorismate -> Prephenate  (cytosol)
   Genes: peg.1630 and peg.427